A KEGG organism pathway
Organism: Burkholderia cenocepacia HI2424 (Prokaryotes > Bacteria > Betaproteobacteria > Burkholderia)
The steps and any description are KEGG's general ones. This genome's genes are matched to them by orthology.

[Reaction sequence 1]
1. Acetyl-[acyl-carrier protein] + Malonyl-[acyl-carrier protein] => Acetoacetyl-[acp]. Acetyl-[acyl-carrier protein] + Malonyl-[acyl-carrier protein] <=> Acetoacetyl-[acp] + CO2 + Acyl-carrier protein (R04355, EC 2.3.1.179, 2.3.1.41). Catalysed by 3-oxoacyl-[acyl-carrier-protein] synthase I: Bcen2424_2766; 3-oxoacyl-[acyl-carrier-protein] synthase II: Bcen2424_1125.
2. Acetoacetyl-[acp] <=> (3R)-3-Hydroxybutanoyl-[acyl-carrier protein]. (3R)-3-Hydroxybutanoyl-[acyl-carrier protein] + NADP+ <=> Acetoacetyl-[acp] + NADPH + H+ (R04533, EC 1.1.1.100). Catalysed by 3-oxoacyl-[acyl-carrier protein] reductase: Bcen2424_2419, Bcen2424_1123, Bcen2424_4801, Bcen2424_2292, Bcen2424_1418, Bcen2424_2758, Bcen2424_2479, Bcen2424_3611, Bcen2424_0174, Bcen2424_3542, Bcen2424_2385.
3. (3R)-3-Hydroxybutanoyl-[acyl-carrier protein] <=> But-2-enoyl-[acyl-carrier protein]. (3R)-3-Hydroxybutanoyl-[acyl-carrier protein] <=> But-2-enoyl-[acyl-carrier protein] + H2O (R04428, EC 4.2.1.59). Catalysed by 3-hydroxyacyl-[acyl-carrier-protein] dehydratase: Bcen2424_2008.
4. But-2-enoyl-[acyl-carrier protein] <=> Butyryl-[acp]. Butyryl-[acp] + NAD+ <=> But-2-enoyl-[acyl-carrier protein] + NADH + H+ (R04429, EC 1.3.1.9). Catalysed by enoyl-[acyl-carrier protein] reductase I: Bcen2424_4869; enoyl-[acyl-carrier protein] reductase / trans-2-enoyl-CoA reductase (NAD+): Bcen2424_5454. Alternatively: Butyryl-[acp] + NADP+ <=> But-2-enoyl-[acyl-carrier protein] + NADPH + H+ (R04430, EC 1.3.1.10). Catalysed by enoyl-[acyl-carrier protein] reductase I: Bcen2424_4869.
5. Butyryl-[acp] + Malonyl-[acyl-carrier protein] => 3-Oxohexanoyl-[acp]. Butyryl-[acp] + Malonyl-[acyl-carrier protein] <=> 3-Oxohexanoyl-[acp] + CO2 + Acyl-carrier protein (R04952, EC 2.3.1.179, 2.3.1.41). Catalysed by 3-oxoacyl-[acyl-carrier-protein] synthase I: Bcen2424_2766; 3-oxoacyl-[acyl-carrier-protein] synthase II: Bcen2424_1125.
6. 3-Oxohexanoyl-[acp] <=> (3R)-3-Hydroxyhexanoyl-[acyl-carrier protein]. (3R)-3-Hydroxyhexanoyl-[acyl-carrier protein] + NADP+ <=> 3-Oxohexanoyl-[acp] + NADPH + H+ (R04953, EC 1.1.1.100). Catalysed by 3-oxoacyl-[acyl-carrier protein] reductase: Bcen2424_2419, Bcen2424_1123, Bcen2424_4801, Bcen2424_2292, Bcen2424_1418, Bcen2424_2758, Bcen2424_2479, Bcen2424_3611, Bcen2424_0174, Bcen2424_3542, Bcen2424_2385.
7. (3R)-3-Hydroxyhexanoyl-[acyl-carrier protein] <=> trans-Hex-2-enoyl-[acp]. (3R)-3-Hydroxyhexanoyl-[acyl-carrier protein] <=> trans-Hex-2-enoyl-[acp] + H2O (R04954, EC 4.2.1.59). Catalysed by 3-hydroxyacyl-[acyl-carrier-protein] dehydratase: Bcen2424_2008.
8. trans-Hex-2-enoyl-[acp] <=> Hexanoyl-[acp]. Hexanoyl-[acp] + NAD+ <=> trans-Hex-2-enoyl-[acp] + NADH + H+ (R04955, EC 1.3.1.9). Catalysed by enoyl-[acyl-carrier protein] reductase I: Bcen2424_4869; enoyl-[acyl-carrier protein] reductase / trans-2-enoyl-CoA reductase (NAD+): Bcen2424_5454. Alternatively: Hexanoyl-[acp] + NADP+ <=> trans-Hex-2-enoyl-[acp] + NADPH + H+ (R04956, EC 1.3.1.10). Catalysed by enoyl-[acyl-carrier protein] reductase I: Bcen2424_4869.
9. Hexanoyl-[acp] + Malonyl-[acyl-carrier protein] => 3-Oxooctanoyl-[acp]. Hexanoyl-[acp] + Malonyl-[acyl-carrier protein] <=> 3-Oxooctanoyl-[acp] + CO2 + Acyl-carrier protein (R04957, EC 2.3.1.179, 2.3.1.41). Catalysed by 3-oxoacyl-[acyl-carrier-protein] synthase I: Bcen2424_2766; 3-oxoacyl-[acyl-carrier-protein] synthase II: Bcen2424_1125.
10. 3-Oxooctanoyl-[acp] <=> (3R)-3-Hydroxyoctanoyl-[acyl-carrier protein]. (3R)-3-Hydroxyoctanoyl-[acyl-carrier protein] + NADP+ <=> 3-Oxooctanoyl-[acp] + NADPH + H+ (R04536, EC 1.1.1.100). Catalysed by 3-oxoacyl-[acyl-carrier protein] reductase: Bcen2424_2419, Bcen2424_1123, Bcen2424_4801, Bcen2424_2292, Bcen2424_1418, Bcen2424_2758, Bcen2424_2479, Bcen2424_3611, Bcen2424_0174, Bcen2424_3542, Bcen2424_2385.
11. (3R)-3-Hydroxyoctanoyl-[acyl-carrier protein] <=> trans-Oct-2-enoyl-[acp]. (3R)-3-Hydroxyoctanoyl-[acyl-carrier protein] <=> trans-Oct-2-enoyl-[acp] + H2O (R04537, EC 4.2.1.59). Catalysed by 3-hydroxyacyl-[acyl-carrier-protein] dehydratase: Bcen2424_2008.
12. trans-Oct-2-enoyl-[acp] <=> Octanoyl-[acp]. Octanoyl-[acp] + NAD+ <=> trans-Oct-2-enoyl-[acp] + NADH + H+ (R04958, EC 1.3.1.9). Catalysed by enoyl-[acyl-carrier protein] reductase I: Bcen2424_4869; enoyl-[acyl-carrier protein] reductase / trans-2-enoyl-CoA reductase (NAD+): Bcen2424_5454. Alternatively: Octanoyl-[acp] + NADP+ <=> trans-Oct-2-enoyl-[acp] + NADPH + H+ (R04959, EC 1.3.1.10). Catalysed by enoyl-[acyl-carrier protein] reductase I: Bcen2424_4869.
13. Octanoyl-[acp] + Malonyl-[acyl-carrier protein] => 3-Oxodecanoyl-[acp]. Octanoyl-[acp] + Malonyl-[acyl-carrier protein] <=> 3-Oxodecanoyl-[acp] + CO2 + Acyl-carrier protein (R04960, EC 2.3.1.179, 2.3.1.41). Catalysed by 3-oxoacyl-[acyl-carrier-protein] synthase I: Bcen2424_2766; 3-oxoacyl-[acyl-carrier-protein] synthase II: Bcen2424_1125.
14. 3-Oxodecanoyl-[acp] <=> (3R)-3-Hydroxydecanoyl-[acyl-carrier protein]. (3R)-3-Hydroxydecanoyl-[acyl-carrier protein] + NADP+ <=> 3-Oxodecanoyl-[acp] + NADPH (R04534, EC 1.1.1.100). Catalysed by 3-oxoacyl-[acyl-carrier protein] reductase: Bcen2424_2419, Bcen2424_1123, Bcen2424_4801, Bcen2424_2292, Bcen2424_1418, Bcen2424_2758, Bcen2424_2479, Bcen2424_3611, Bcen2424_0174, Bcen2424_3542, Bcen2424_2385.
15. (3R)-3-Hydroxydecanoyl-[acyl-carrier protein] <=> trans-Dec-2-enoyl-[acp]. (3R)-3-Hydroxydecanoyl-[acyl-carrier protein] <=> trans-Dec-2-enoyl-[acp] + H2O (R04535, EC 4.2.1.59). Catalysed by 3-hydroxyacyl-[acyl-carrier-protein] dehydratase: Bcen2424_2008.
16. trans-Dec-2-enoyl-[acp] <=> Decanoyl-[acp]. Decanoyl-[acp] + NAD+ <=> trans-Dec-2-enoyl-[acp] + NADH + H+ (R04961, EC 1.3.1.9). Catalysed by enoyl-[acyl-carrier protein] reductase I: Bcen2424_4869; enoyl-[acyl-carrier protein] reductase / trans-2-enoyl-CoA reductase (NAD+): Bcen2424_5454. Alternatively: Decanoyl-[acp] + NADP+ <=> trans-Dec-2-enoyl-[acp] + NADPH + H+ (R04962, EC 1.3.1.10). Catalysed by enoyl-[acyl-carrier protein] reductase I: Bcen2424_4869.
17. Decanoyl-[acp] + Malonyl-[acyl-carrier protein] => 3-Oxododecanoyl-[acp]. Decanoyl-[acp] + Malonyl-[acyl-carrier protein] <=> 3-Oxododecanoyl-[acp] + CO2 + Acyl-carrier protein (R04963, EC 2.3.1.179, 2.3.1.41). Catalysed by 3-oxoacyl-[acyl-carrier-protein] synthase I: Bcen2424_2766; 3-oxoacyl-[acyl-carrier-protein] synthase II: Bcen2424_1125.
18. 3-Oxododecanoyl-[acp] <=> (3R)-3-Hydroxydodecanoyl-[acyl-carrier protein]. (3R)-3-Hydroxydodecanoyl-[acyl-carrier protein] + NADP+ <=> 3-Oxododecanoyl-[acp] + NADPH + H+ (R04964, EC 1.1.1.100). Catalysed by 3-oxoacyl-[acyl-carrier protein] reductase: Bcen2424_2419, Bcen2424_1123, Bcen2424_4801, Bcen2424_2292, Bcen2424_1418, Bcen2424_2758, Bcen2424_2479, Bcen2424_3611, Bcen2424_0174, Bcen2424_3542, Bcen2424_2385.
19. (3R)-3-Hydroxydodecanoyl-[acyl-carrier protein] <=> trans-Dodec-2-enoyl-[acp]. (3R)-3-Hydroxydodecanoyl-[acyl-carrier protein] <=> trans-Dodec-2-enoyl-[acp] + H2O (R04965, EC 4.2.1.59). Catalysed by 3-hydroxyacyl-[acyl-carrier-protein] dehydratase: Bcen2424_2008.
20. trans-Dodec-2-enoyl-[acp] <=> Dodecanoyl-[acyl-carrier protein]. Dodecanoyl-[acyl-carrier protein] + NAD+ <=> trans-Dodec-2-enoyl-[acp] + NADH + H+ (R04724, EC 1.3.1.9). Catalysed by enoyl-[acyl-carrier protein] reductase I: Bcen2424_4869; enoyl-[acyl-carrier protein] reductase / trans-2-enoyl-CoA reductase (NAD+): Bcen2424_5454. Alternatively: Dodecanoyl-[acyl-carrier protein] + NADP+ <=> trans-Dodec-2-enoyl-[acp] + NADPH + H+ (R04725, EC 1.3.1.10). Catalysed by enoyl-[acyl-carrier protein] reductase I: Bcen2424_4869.
21. Dodecanoyl-[acyl-carrier protein] + Malonyl-[acyl-carrier protein] => 3-Oxotetradecanoyl-[acp]. Dodecanoyl-[acyl-carrier protein] + Malonyl-[acyl-carrier protein] <=> 3-Oxotetradecanoyl-[acp] + CO2 + Acyl-carrier protein (R04726, EC 2.3.1.179, 2.3.1.41). Catalysed by 3-oxoacyl-[acyl-carrier-protein] synthase I: Bcen2424_2766; 3-oxoacyl-[acyl-carrier-protein] synthase II: Bcen2424_1125.
22. 3-Oxotetradecanoyl-[acp] <=> (3R)-3-Hydroxytetradecanoyl-[acyl-carrier protein]. (3R)-3-Hydroxytetradecanoyl-[acyl-carrier protein] + NADP+ <=> 3-Oxotetradecanoyl-[acp] + NADPH + H+ (R04566, EC 1.1.1.100). Catalysed by 3-oxoacyl-[acyl-carrier protein] reductase: Bcen2424_2419, Bcen2424_1123, Bcen2424_4801, Bcen2424_2292, Bcen2424_1418, Bcen2424_2758, Bcen2424_2479, Bcen2424_3611, Bcen2424_0174, Bcen2424_3542, Bcen2424_2385.
23. (3R)-3-Hydroxytetradecanoyl-[acyl-carrier protein] <=> trans-Tetradec-2-enoyl-[acp]. (3R)-3-Hydroxytetradecanoyl-[acyl-carrier protein] <=> trans-Tetradec-2-enoyl-[acp] + H2O (R04568, EC 4.2.1.59). Catalysed by 3-hydroxyacyl-[acyl-carrier-protein] dehydratase: Bcen2424_2008.
24. trans-Tetradec-2-enoyl-[acp] <=> Tetradecanoyl-[acp]. Tetradecanoyl-[acp] + NAD+ <=> trans-Tetradec-2-enoyl-[acp] + NADH + H+ (R04966, EC 1.3.1.9). Catalysed by enoyl-[acyl-carrier protein] reductase I: Bcen2424_4869; enoyl-[acyl-carrier protein] reductase / trans-2-enoyl-CoA reductase (NAD+): Bcen2424_5454. Alternatively: Tetradecanoyl-[acp] + NADP+ <=> trans-Tetradec-2-enoyl-[acp] + NADPH + H+ (R04967, EC 1.3.1.10). Catalysed by enoyl-[acyl-carrier protein] reductase I: Bcen2424_4869.
25. Tetradecanoyl-[acp] + Malonyl-[acyl-carrier protein] => 3-Oxohexadecanoyl-[acp]. Tetradecanoyl-[acp] + Malonyl-[acyl-carrier protein] <=> 3-Oxohexadecanoyl-[acp] + CO2 + Acyl-carrier protein (R04968, EC 2.3.1.179, 2.3.1.41). Catalysed by 3-oxoacyl-[acyl-carrier-protein] synthase I: Bcen2424_2766; 3-oxoacyl-[acyl-carrier-protein] synthase II: Bcen2424_1125.
26. 3-Oxohexadecanoyl-[acp] <=> (3R)-3-Hydroxypalmitoyl-[acyl-carrier protein]. (3R)-3-Hydroxypalmitoyl-[acyl-carrier protein] + NADP+ <=> 3-Oxohexadecanoyl-[acp] + NADPH + H+ (R04543, EC 1.1.1.100). Catalysed by 3-oxoacyl-[acyl-carrier protein] reductase: Bcen2424_2419, Bcen2424_1123, Bcen2424_4801, Bcen2424_2292, Bcen2424_1418, Bcen2424_2758, Bcen2424_2479, Bcen2424_3611, Bcen2424_0174, Bcen2424_3542, Bcen2424_2385.
27. (3R)-3-Hydroxypalmitoyl-[acyl-carrier protein] <=> trans-Hexadec-2-enoyl-[acp]. (3R)-3-Hydroxypalmitoyl-[acyl-carrier protein] <=> trans-Hexadec-2-enoyl-[acp] + H2O (R04544, EC 4.2.1.59). Catalysed by 3-hydroxyacyl-[acyl-carrier-protein] dehydratase: Bcen2424_2008.
28. trans-Hexadec-2-enoyl-[acp] <=> Hexadecanoyl-[acp]. Hexadecanoyl-[acp] + NAD+ <=> trans-Hexadec-2-enoyl-[acp] + NADH + H+ (R04969, EC 1.3.1.9). Catalysed by enoyl-[acyl-carrier protein] reductase I: Bcen2424_4869; enoyl-[acyl-carrier protein] reductase / trans-2-enoyl-CoA reductase (NAD+): Bcen2424_5454. Alternatively: Hexadecanoyl-[acp] + NADP+ <=> trans-Hexadec-2-enoyl-[acp] + NADPH + H+ (R04970, EC 1.3.1.10). Catalysed by enoyl-[acyl-carrier protein] reductase I: Bcen2424_4869.

[Reaction sequence 2 (genes listed for only part of it)]
1. Acetyl-CoA <=> Malonyl-CoA. ATP + Acetyl-CoA + HCO3- <=> ADP + Orthophosphate + Malonyl-CoA (R00742, EC 6.4.1.2). Catalysed by acetyl-CoA carboxylase, biotin carboxylase subunit: Bcen2424_0604; acetyl-CoA carboxylase carboxyl transferase subunit alpha: Bcen2424_2076; acetyl-CoA carboxylase carboxyl transferase subunit beta: Bcen2424_3961; acetyl-CoA carboxylase biotin carboxyl carrier protein: Bcen2424_0605.
2. Malonyl-CoA => Malonyl-[acyl-carrier protein]. Malonyl-CoA + Acyl-carrier protein <=> CoA + Malonyl-[acyl-carrier protein] (R01626, EC 2.3.1.39). Catalysed by [acyl-carrier-protein] S-malonyltransferase: Bcen2424_1122, Bcen2424_1275.
3. From the substrate of step 1: Acetyl-CoA => Acetyl-[acyl-carrier protein]. Reaction R01624. No gene is listed for this step.
4. Acetyl-[acyl-carrier protein] + Malonyl-[acyl-carrier protein] => Acetoacetyl-[acp]. Reaction R04355 (Bcen2424_2766, Bcen2424_1125), as in step 1 of reaction sequence 1.
- Alternative to steps 3-4: Acetyl-CoA + Malonyl-[acyl-carrier protein] => Acetoacetyl-[acp]. Acetyl-CoA + Malonyl-[acyl-carrier protein] <=> Acetoacetyl-[acp] + CoA + CO2 (R10707, EC 2.3.1.180). Catalysed by 3-oxoacyl-[acyl-carrier-protein] synthase III: Bcen2424_1121.

[Further reactions]
- Hexadecanoic acid => Palmitoyl-CoA. ATP + Hexadecanoic acid + CoA <=> AMP + Palmitoyl-CoA + Diphosphate (R01280, EC 6.2.1.3). Catalysed by long-chain-fatty-acid---CoA ligase: Bcen2424_6272, Bcen2424_3256, Bcen2424_1534, Bcen2424_0546, Bcen2424_2558.
- Acyl-[acyl-carrier protein] + Malonyl-[acyl-carrier protein] => 3-Oxoacyl-[acyl-carrier protein]. Acyl-[acyl-carrier protein] + Malonyl-[acyl-carrier protein] <=> 3-Oxoacyl-[acyl-carrier protein] + CO2 + Acyl-carrier protein (R02768, EC 2.3.1.179, 2.3.1.41). Catalysed by 3-oxoacyl-[acyl-carrier-protein] synthase I: Bcen2424_2766; 3-oxoacyl-[acyl-carrier-protein] synthase II: Bcen2424_1125.
- 3-Oxoacyl-[acyl-carrier protein] <=> (3R)-3-Hydroxyacyl-[acyl-carrier protein]. (3R)-3-Hydroxyacyl-[acyl-carrier protein] + NADP+ <=> 3-Oxoacyl-[acyl-carrier protein] + NADPH + H+ (R02767, EC 1.1.1.100). Catalysed by 3-oxoacyl-[acyl-carrier protein] reductase: Bcen2424_2419, Bcen2424_1123, Bcen2424_4801, Bcen2424_2292, Bcen2424_1418, Bcen2424_2758, Bcen2424_2479, Bcen2424_3611, Bcen2424_0174, Bcen2424_3542, Bcen2424_2385.
- (3R)-3-Hydroxyacyl-[acyl-carrier protein] <=> trans-2,3-Dehydroacyl-[acyl-carrier protein]. (3R)-3-Hydroxyacyl-[acyl-carrier protein] <=> trans-2,3-Dehydroacyl-[acyl-carrier protein] + H2O (R10208, EC 4.2.1.59). Catalysed by 3-hydroxyacyl-[acyl-carrier-protein] dehydratase: Bcen2424_2008.
- trans-2,3-Dehydroacyl-[acyl-carrier protein] <=> Acyl-[acyl-carrier protein]. Acyl-[acyl-carrier protein] + NAD+ <=> trans-2,3-Dehydroacyl-[acyl-carrier protein] + NADH + H+ (R01403, EC 1.3.1.9). Catalysed by enoyl-[acyl-carrier protein] reductase I: Bcen2424_4869; enoyl-[acyl-carrier protein] reductase / trans-2-enoyl-CoA reductase (NAD+): Bcen2424_5454.
- trans-2,3-Dehydroacyl-[acyl-carrier protein] <=> Acyl-[acyl-carrier protein]. Acyl-[acyl-carrier protein] + NADP+ <=> trans-2,3-Dehydroacyl-[acyl-carrier protein] + NADPH + H+ (R01404, EC 1.3.1.10). Catalysed by enoyl-[acyl-carrier protein] reductase I: Bcen2424_4869.
- Hexadecanoyl-[acp] + Malonyl-[acyl-carrier protein] => 3-Oxostearoyl-[acp]. Hexadecanoyl-[acp] + Malonyl-[acyl-carrier protein] <=> 3-Oxostearoyl-[acp] + Acyl-carrier protein + CO2 (R07762, EC 2.3.1.179, 2.3.1.41). Catalysed by 3-oxoacyl-[acyl-carrier-protein] synthase I: Bcen2424_2766; 3-oxoacyl-[acyl-carrier-protein] synthase II: Bcen2424_1125.
- 3-Oxostearoyl-[acp] <=> (3R)-3-Hydroxyoctadecanoyl-[acyl-carrier protein]. 3-Oxostearoyl-[acp] + NADPH + H+ <=> (3R)-3-Hydroxyoctadecanoyl-[acyl-carrier protein] + NADP+ (R07763, EC 1.1.1.100). Catalysed by 3-oxoacyl-[acyl-carrier protein] reductase: Bcen2424_2419, Bcen2424_1123, Bcen2424_4801, Bcen2424_2292, Bcen2424_1418, Bcen2424_2758, Bcen2424_2479, Bcen2424_3611, Bcen2424_0174, Bcen2424_3542, Bcen2424_2385.
- (3R)-3-Hydroxyoctadecanoyl-[acyl-carrier protein] <=> (2E)-Octadecenoyl-[acp]. (3R)-3-Hydroxyoctadecanoyl-[acyl-carrier protein] <=> (2E)-Octadecenoyl-[acp] + H2O (R07764, EC 2.3.1.-, 4.2.1.-). Catalysed by 3-hydroxyacyl-[acyl-carrier-protein] dehydratase: Bcen2424_2008.
- (2E)-Octadecenoyl-[acp] <=> Octadecanoyl-[acyl-carrier protein]. (2E)-Octadecenoyl-[acp] + NADH + H+ <=> Octadecanoyl-[acyl-carrier protein] + NAD+ (R07765, EC 1.3.1.9). Catalysed by enoyl-[acyl-carrier protein] reductase I: Bcen2424_4869.
- Long-chain fatty acid => Long-chain acyl-CoA. ATP + Long-chain fatty acid + CoA <=> AMP + Diphosphate + Long-chain acyl-CoA (R00390, EC 6.2.1.3). Catalysed by long-chain-fatty-acid---CoA ligase: Bcen2424_6272, Bcen2424_3256, Bcen2424_1534, Bcen2424_0546, Bcen2424_2558.

[Other genes on the map]
- Bcen2424_1124: acyl carrier protein [K02078]
- Bcen2424_2759: conserved hypothetical protein [K02078]

The pathway described above: Fatty acid biosynthesis - Burkholderia cenocepacia HI2424
KEGG pathway bch00061
Class: Metabolism > Lipid metabolism

[Modules complete in this genome]
- beta-Oxidation, acyl-CoA synthesis (M00086)
- Fatty acid biosynthesis, initiation (M00082)
- Fatty acid biosynthesis, elongation (M00083)
